A KEGG organism pathway
Organism: Variovorax paradoxus S110 (Prokaryotes > Bacteria > Betaproteobacteria > Variovorax)
Derived from the reference map by orthology, which does not show that the pathway is active here.

[Reactions]
Anthranilate => Catechol. Anthranilate + Oxygen + NADH + H+ <=> Catechol + Ammonia + CO2 + NAD+ (R00823, EC 1.14.12.1). Catalysed by anthranilate 1,2-dioxygenase large subunit: Vapar_4290; anthranilate 1,2-dioxygenase small subunit: Vapar_4291.
Anthranilate => Catechol. Anthranilate + Oxygen + NADPH + H+ <=> Catechol + Ammonia + CO2 + NADP+ (R00825, EC 1.14.12.1). Catalysed by anthranilate 1,2-dioxygenase large subunit: Vapar_4290; anthranilate 1,2-dioxygenase small subunit: Vapar_4291.
2,3-Dihydroxybenzoate => Catechol. 2,3-Dihydroxybenzoate <=> Catechol + CO2 (R00821, EC 4.1.1.46). Catalysed by 2,3-dihydroxybenzoate decarboxylase: Vapar_4292.
Anthranilate => Anthraniloyl-CoA. ATP + Anthranilate + CoA <=> AMP + Diphosphate + Anthraniloyl-CoA (R00982, EC 6.2.1.32). Catalysed by 2-aminobenzoate-CoA ligase: Vapar_5042.
Anthraniloyl-CoA => 2-Amino-5-oxocyclohex-1-enecarbonyl-CoA. Anthraniloyl-CoA + Oxygen + 2 NADH + 2 H+ <=> 2-Amino-5-oxocyclohex-1-enecarbonyl-CoA + H2O + 2 NAD+ (R03998, EC 1.14.13.40). Catalysed by anthraniloyl-CoA monooxygenase: Vapar_5038, Vapar_0656.
Anthraniloyl-CoA => 2-Amino-5-oxocyclohex-1-enecarbonyl-CoA. Anthraniloyl-CoA + Oxygen + 2 NADPH + 2 H+ <=> 2-Amino-5-oxocyclohex-1-enecarbonyl-CoA + H2O + 2 NADP+ (R03999, EC 1.14.13.40). Catalysed by anthraniloyl-CoA monooxygenase: Vapar_5038, Vapar_0656.
Benzoyl phosphate => Benzoate. Benzoyl phosphate + H2O <=> Benzoate + Orthophosphate (R01421, EC 3.6.1.7). Catalysed by acylphosphatase: Vapar_4711.
Benzoate => Benzoyl-CoA. ATP + Benzoate + CoA <=> AMP + Diphosphate + Benzoyl-CoA (R01422, EC 6.2.1.25). Catalysed by benzoate-CoA ligase: Vapar_0089.
Vanillate => 3,4-Dihydroxybenzoate. Vanillate + Oxygen + NADH + H+ <=> 3,4-Dihydroxybenzoate + NAD+ + H2O + Formaldehyde (R05274, EC 1.14.13.82). Catalysed by vanillate monooxygenase: Vapar_5693; vanillate monooxygenase ferredoxin subunit: Vapar_5694.
(S)-4-Hydroxymandelate => 4-Hydroxyphenylglyoxylate. (S)-4-Hydroxymandelate + Acceptor <=> 4-Hydroxyphenylglyoxylate + Reduced acceptor (R04160, EC 1.1.99.31). Catalysed by (S)-mandelate dehydrogenase: Vapar_3912.
Parathion => Paraoxon. Parathion + [Reduced NADPH---hemoprotein reductase] + Oxygen <=> Paraoxon + [Oxidized NADPH---hemoprotein reductase] + Sulfur + H2O (R05259, EC 1.14.14.1). Catalysed by cytochrome P450 / NADPH-cytochrome P450 reductase: Vapar_4796.
Nitrobenzene => Nitrosobenzene. Nitrobenzene + NADPH + H+ <=> Nitrosobenzene + NADP+ + H2O (R05401, EC 1.7.1.16). Catalysed by nitrobenzene nitroreductase: Vapar_5417.
Nitrosobenzene => Hydroxylaminobenzene. Nitrosobenzene + NADPH + H+ <=> Hydroxylaminobenzene + NADP+ (R05400, EC 1.7.1.16). Catalysed by nitrobenzene nitroreductase: Vapar_5417.
(S)-Mandelate => alpha-Oxo-benzeneacetic acid. (S)-Mandelate + FMN <=> alpha-Oxo-benzeneacetic acid + Reduced FMN (R07664, EC 1.1.99.31). Catalysed by (S)-mandelate dehydrogenase: Vapar_3912.
Nitrobenzene => Catechol. Nitrobenzene + Oxygen + NADH + H+ <=> Catechol + Nitrite + NAD+ (R07706, EC 1.14.12.23). Catalysed by naphthalene 1,2-dioxygenase ferredoxin component: Vapar_5347.
Crotonoyl-CoA => (S)-3-Hydroxybutanoyl-CoA. (S)-3-Hydroxybutanoyl-CoA <=> Crotonoyl-CoA + H2O (R03026, EC 4.2.1.17). Catalysed by enoyl-CoA hydratase: Vapar_4646.
Benzonitrile => Benzoate. Benzonitrile + 2 H2O <=> Benzoate + Ammonia (R05591, EC 3.5.5.1). Catalysed by nitrilase: Vapar_0653, Vapar_0561, Vapar_2541.
Benzonitrile => Benzamide. Benzonitrile + H2O <=> Benzamide (R05596, EC 4.2.1.84). Catalysed by nitrile hydratase subunit alpha: Vapar_2111, Vapar_1665; nitrile hydratase subunit beta: Vapar_2112, Vapar_1666.
Benzamide => Benzoate. Benzamide + H2O <=> Benzoate + Ammonia (R05590, EC 3.5.1.4). Catalysed by amidase: Vapar_0848, Vapar_0135, Vapar_5248, Vapar_0825, Vapar_0709.
2-Pyrone-4,6-dicarboxylate => (1E)-4-Oxobut-1-ene-1,2,4-tricarboxylate. 2-Pyrone-4,6-dicarboxylate + H2O <=> (1E)-4-Oxobut-1-ene-1,2,4-tricarboxylate (R04277, EC 3.1.1.57). Catalysed by 2-pyrone-4,6-dicarboxylate lactonase: Vapar_6113.
5,5'-Dehydrodivanillate => 2,2',3-Trihydroxy-3'-methoxy-5,5'-dicarboxybiphenyl. 5,5'-Dehydrodivanillate + Oxygen + NADPH + H+ <=> 2,2',3-Trihydroxy-3'-methoxy-5,5'-dicarboxybiphenyl + NADP+ + H2O + Formaldehyde (R09275). Catalysed by 5,5'-dehydrodivanillate O-demethylase oxygenase subunit: Vapar_1687.

The pathway described above: Aminobenzoate degradation - Variovorax paradoxus S110
KEGG pathway vap00627
Class: Metabolism > Xenobiotics biodegradation and metabolism
